Coproplasma_stercoravium_corn_gapFilled_adapted (ParkinsonLab/Chicken_microbiome): N10-formyl-tetrahydrofolate biosynthesis
Organism: an organism or community that the file does not name
6 reactions and 3 genes.

1. 5,10-methylenetetrahydrofolate:NADP+ oxidoreductase, EC 1.5.1.5
   NADP + 5-10-Methylenetetrahydrofolate <=> NADPH + 5-10-Methenyltetrahydrofolate  (cytosol)
   Genes: k141_575_4218_3382

2. 5,10-Methenyltetrahydrofolate 5-hydrolase(decyclizing), EC 3.5.4.9
   H2O + 5-10-Methenyltetrahydrofolate <=> H+ + 10-Formyltetrahydrofolate  (cytosol)
   Genes: k141_575_4218_3382

3. 5,10-Methylenetetrahydrofolate:dUMP C-methyltransferase, EC 2.1.1.45
   5-10-Methylenetetrahydrofolate + dUMP => dTMP + Dihydrofolate  (cytosol)
   Genes: k141_1648_3222_2419

4. TMDSf, EC 2.1.1.45
   5-10-Methylenetetrahydrofolate + dUMP + FMNH2 <=> H+ + FMN + Tetrahydrofolate + dTMP  (cytosol)
   Genes: k141_1648_3222_2419

5. 5,10-Methylenetetrahydrofolate:glycine hydroxymethyltransferase, EC 2.1.2.1
   H2O + Glycine + 5-10-Methylenetetrahydrofolate <=> L-Serine + Tetrahydrofolate  (cytosol)
   Genes: k141_720_1143_2375

6. 5,10-methylenetetrahydromethanopterin:glycine hydroxymethyltransferase, EC 2.1.2.1
   L-Serine + H4MPT => H2O + Glycine + 5,10-Methylenetetrahydromethanopterin  (cytosol)
   Genes: k141_720_1143_2375 Closed in the default model.

Genes: k141_720_1143_2375, k141_575_4218_3382, k141_1648_3222_2419